Pathway: Oxidative phosphorylation - Neorhizobium sp. NCHU2750
KEGG pathway nen00190
Organism: Neorhizobium sp. NCHU2750 (Prokaryotes > Bacteria > Alphaproteobacteria > Neorhizobium)
Genes are placed on KEGG's reference pathway by orthology. The organism may not use every step.
Class: Metabolism > Energy metabolism

## Reactions
* Succinate + Quinone => Fumarate + Hydroquinone. Quinone + Succinate <=> Hydroquinone + Fumarate (R02164, EC 1.3.5.1). Catalysed by succinate dehydrogenase flavoprotein subunit: sdhA (NCHU2750_34260); succinate dehydrogenase iron-sulfur subunit: sdhB (NCHU2750_34250); succinate dehydrogenase cytochrome b subunit: sdhC (NCHU2750_34280); succinate dehydrogenase membrane anchor subunit: sdhD (NCHU2750_34270).
* Ubiquinone + NADH + H+ => Ubiquinol + NAD+. Ubiquinone + NADH + H+ + 4 H+ <=> Ubiquinol + NAD+ + 4 H+ (R11945, EC 7.1.1.2). Catalysed by NADH-quinone oxidoreductase subunit A: nuoA (NCHU2750_12730); NADH-quinone oxidoreductase subunit B: nuoB (NCHU2750_12740); NADH-quinone oxidoreductase subunit C: nuoC (NCHU2750_12750); NADH-quinone oxidoreductase subunit D: nuoD (NCHU2750_12760); NADH-quinone oxidoreductase subunit E: nuoE (NCHU2750_12770); NADH-quinone oxidoreductase subunit F: nuoF (NCHU2750_12780); NADH-quinone oxidoreductase subunit G: nuoG (NCHU2750_12790); NADH-quinone oxidoreductase subunit H: nuoH (NCHU2750_12800); NADH-quinone oxidoreductase subunit I: nuoI (NCHU2750_12810); NADH-quinone oxidoreductase subunit J: nuoJ (NCHU2750_12820); NADH-quinone oxidoreductase subunit K: nuoK (NCHU2750_12830); NADH-quinone oxidoreductase subunit L: nuoL (NCHU2750_12840); NADH-quinone oxidoreductase subunit M: nuoM (NCHU2750_12850); NADH-quinone oxidoreductase subunit N: nuoN (NCHU2750_12860).

## Other genes on the map
* ndh (NCHU2750_15720): NADH dehydrogenase [K03885; EC 1.6.5.9]
* fbcF (NCHU2750_22970): ubiquinol-cytochrome c reductase iron-sulfur subunit [K00411; EC 7.1.1.8]
* fbcB (NCHU2750_22960): ubiquinol-cytochrome c reductase cytochrome b subunit [K00412]
* fbcC (NCHU2750_22950): ubiquinol-cytochrome c reductase cytochrome c1 subunit [K00413]
* cyoE (NCHU2750_05110): protoheme IX farnesyltransferase [K02257; EC 2.5.1.141]
* cyoD (NCHU2750_39610): cytochrome o ubiquinol oxidase subunit IV [K02300]
* coxC (NCHU2750_05140): cytochrome c oxidase subunit III [K02276; EC 7.1.1.9]
* coxA (NCHU2750_05100): cytochrome c oxidase subunit I [K02274; EC 7.1.1.9]
* coxB (NCHU2750_05090): cytochrome c oxidase subunit II [K02275; EC 7.1.1.9]
* ctaG (NCHU2750_05130): cytochrome c oxidase assembly protein [K02258]
* ctaA (NCHU2750_11240): heme A synthase [K02259; EC 1.17.99.9]
* ccoN (NCHU2750_16050): cytochrome c oxidase cbb3-type subunit I [K00404; EC 7.1.1.9]
* ccoO (NCHU2750_16060): cytochrome c oxidase cbb3-type subunit II [K00405]
* ccoQ (NCHU2750_16070): cytochrome c oxidase cbb3-type subunit IV [K00407]
* ccoP (NCHU2750_16080): cytochrome c oxidase cbb3-type subunit III [K00406]
* cyoC (NCHU2750_39620): cytochrome o ubiquinol oxidase subunit III [K02299]
* cyoB (NCHU2750_39630): cytochrome o ubiquinol oxidase subunit I [K02298; EC 7.1.1.3]
* cyoA (NCHU2750_39640): cytochrome o ubiquinol oxidase subunit II [K02297; EC 7.1.1.3]
* cydA (NCHU2750_49420): cytochrome d ubiquinol oxidase subunit I [K00425; EC 7.1.1.7]
* cydA (NCHU2750_43660): cytochrome d ubiquinol oxidase subunit I [K00425; EC 7.1.1.7]
* cydB (NCHU2750_49430): cytochrome d ubiquinol oxidase subunit II [K00426; EC 7.1.1.7]
* cydB (NCHU2750_43650): cytochrome d ubiquinol oxidase subunit II [K00426; EC 7.1.1.7]
* NCHU2750_49440: membrane protein [K00424; EC 7.1.1.7]
* NCHU2750_38890: cytochrome c [K08738]
* atpA (NCHU2750_34060): ATP synthase F0F1 alpha subunit [K02111; EC 7.1.2.2, 7.2.2.1]
* atpD (NCHU2750_34040): ATP synthase F0F1 beta subunit [K02112; EC 7.1.2.2, 7.2.2.1]
* atpG (NCHU2750_34050): ATP synthase F0F1 gamma subunit [K02115]
* atpH (NCHU2750_34070): ATP synthase F0F1 delta subunit [K02113]
* atpC (NCHU2750_34030): ATP synthase F0F1 epsilon subunit [K02114]
* atpI (NCHU2750_04250): ATP synthase F0F1 subunit A [K02108]
* atpF (NCHU2750_04270): ATP synthase F0F1 subunit B [K02109]
* atpF (NCHU2750_04280): ATP synthase F0F1 subunit B [K02109]
* atpE (NCHU2750_04260): ATP synthase F0F1 subunit C [K02110]
* ppa (NCHU2750_34450): inorganic pyrophosphatase [K01507; EC 3.6.1.1]
* ppk (NCHU2750_10600): polyphosphate kinase [K00937; EC 2.7.4.1]
* NCHU2750_00930: UDP-galactose-lipid carrier transferase [K22468; EC 2.7.4.34]

## Modules complete in this genome
* Cytochrome c oxidase, cbb3-type (M00156)
* Cytochrome bd ubiquinol oxidase (M00153)
* NADH:quinone oxidoreductase, prokaryotes (M00144)
* Succinate dehydrogenase, prokaryotes (M00149)
* Cytochrome bc1 complex respiratory unit (M00151)
* Cytochrome c oxidase, prokaryotes (M00155)
* Cytochrome o ubiquinol oxidase (M00417)
* F-type ATPase, prokaryotes and chloroplasts (M00157)
